A KEGG organism pathway
Organism: Chlamydia trachomatis L2b/LST (Prokaryotes > Bacteria > Chlamydiota > Chlamydia)
The steps and any description are KEGG's general ones. This genome's genes are matched to them by orthology.

[Genes]
  L2BLST_00266: DNA polymerase III subunit epsilon [K02342; EC 2.7.7.7]
  L2BLST_00562: DNA polymerase III subunit epsilon [K02342; EC 2.7.7.7]
  L2BLST_00572: DNA polymerase III subunit alpha [K02337; EC 2.7.7.7]
  L2BLST_00188: DNA polymerase III subunit delta' [K02343; EC 2.7.7.7]
  L2BLST_00344: DNA polymerase III subunits gamma and tau [K02343; EC 2.7.7.7]
  L2BLST_00049: hypothetical protein [K02340; EC 2.7.7.7]
  L2BLST_00078: DNA polymerase III subunit beta [K02338; EC 2.7.7.7]
  L2BLST_00522: replicative DNA helicase [K02314; EC 5.6.2.3]
  L2bLST_p_3: putative helicase, DnaB family [K02314; EC 5.6.2.3]
  L2BLST_00841: DNA primase [K02316; EC 2.7.7.101]
  L2BLST_00046: single-stranded DNA-binding protein [K03111]
  L2BLST_00031: ribonuclease HII [K03470; EC 3.1.26.4]
  L2BLST_00009: ribonuclease HIII [K03471; EC 3.1.26.4]
  L2BLST_00150: NAD-dependent DNA ligase LigA [K01972; EC 6.5.1.2]

The pathway described above: DNA replication - Chlamydia trachomatis L2b/LST
KEGG pathway ctrl03030
Class: Genetic Information Processing > Replication and repair
